One subsystem of EMBL GEMs Eggerthia catenaformis OT 569 DSM 20559, a genome-scale metabolic model of Eggerthia catenaformis OT 569 DSM 20559: 4 reactions and 2 genes.
The model file names no subsystems; reactions are grouped by the subsystem or pathway that their identifiers have in BiGG, VMH, KEGG or MetaCyc, so a group may be only a fragment of its pathway.

1. Nicotinate-mononucleotide adenylyltransferase, EC 6.3.5.1
   ATP + Deamino-NAD+ + L-Glutamine + H2O -> AMP + L-Glutamate + H+ + NAD+ + Diphosphate  (cytosol)
   Genes: nadE [WP_004801335_1]

2. Purine nucleoside phosphorylase, EC 2.4.2.1
   Phosphate + N Ribosylnicotinamide C11H15N2O5 <-> H+ + Nicotinamide + Alpha-D-Ribose 1-phosphate  (cytosol)
   Genes: HMPREF9943_RS01130 [WP_004801247_1]

3. Nucleotide phosphatase, EC 2.4.2.1
   H+ + Nicotinate + Alpha-D-Ribose 1-phosphate -> Phosphate + Nicotinate D-ribonucleoside  (cytosol)
   Genes: HMPREF9943_RS01130 [WP_004801247_1]

4. Nicotinate D-ribonucleotide synthase (ATP), EC 2.7.1.173
   ATP + Nicotinate D-ribonucleoside -> ADP + H+ + Nicotinate D-ribonucleotide  (cytosol)

Subsystem: NAD Metabolism